EMBL GEMs Vibrio alginolyticus RM 24 2: Threonine and Lysine Metabolism
Organism: Vibrio alginolyticus RM 24 2
14 reactions and 17 genes.
The model file names no subsystems; reactions are grouped by the subsystem or pathway that their identifiers have in BiGG, VMH, KEGG or MetaCyc, so a group may be only a fragment of its pathway.

- L-Aspartate + ATP <-> 4-Phospho-L-aspartate + ADP in the cytosol. Aspartate kinase (EC 2.7.2.4), encoded by WP_053308836.1 or WP_053309615.1 or WP_053310809.1 or WP_053311063.1 or WP_053311356.1.
- L-Aspartate 4-semialdehyde + Nicotinamide adenine dinucleotide phosphate + Phosphate <-> 4-Phospho-L-aspartate + H+ + Nicotinamide adenine dinucleotide phosphate - reduced in the cytosol. Aspartate-semialdehyde dehydrogenase (EC 1.2.1.11), encoded by WP_053311772.1 or WP_053311837.1.
- L-Allo-threonine + Nicotinamide adenine dinucleotide phosphate <-> L-2-Amino-3-oxobutanoate + H+ + Nicotinamide adenine dinucleotide phosphate - reduced in the cytosol. L-allo-threonine dehydrogenase (EC 1.1.1.381), no gene assigned.
- L-Homoserine + Nicotinamide adenine dinucleotide phosphate <-> L-Aspartate 4-semialdehyde + H+ + Nicotinamide adenine dinucleotide phosphate - reduced in the cytosol. Homoserine dehydrogenase (NADPH) (EC 1.1.1.3), encoded by WP_053309615.1 or WP_053310809.1.
- L-Aspartate 4-semialdehyde + Pyruvate -> 2,3-Dihydrodipicolinate + H+ + 2 H2O in the cytosol. Dihydrodipicolinate synthase, encoded by WP_053311880.1.
- 2,3-Dihydrodipicolinate + H+ + Nicotinamide adenine dinucleotide phosphate - reduced -> Nicotinamide adenine dinucleotide phosphate + 2,3,4,5-Tetrahydrodipicolinate in the cytosol. Dihydrodipicolinate reductase (NADPH) (EC 1.3.1.26), encoded by WP_053310790.1.
- H2O + Succinyl-CoA + 2,3,4,5-Tetrahydrodipicolinate -> Coenzyme A + N-Succinyl-2-L-amino-6-oxoheptanedioate in the cytosol. Tetrahydrodipicolinate succinylase (EC 2.3.1.117), encoded by WP_053310867.1.
- 2-Oxoglutarate + N-Succinyl-LL-2,6-diaminoheptanedioate <-> L-Glutamate + N-Succinyl-2-L-amino-6-oxoheptanedioate in the cytosol. Succinyldiaminopimelate transaminase (EC 2.6.1.17), encoded by WP_053309545.1.
- ATP + L-Homoserine -> ADP + H+ + O-Phospho-L-homoserine in the cytosol. Homoserine kinase (EC 2.7.1.39), encoded by WP_053310996.1.
- H2O + O-Phospho-L-homoserine -> Phosphate + L-Threonine in the cytosol. Threonine synthase (EC 4.2.3.1), encoded by WP_053310810.1.
- H2O + N-Succinyl-LL-2,6-diaminoheptanedioate -> LL-2,6-Diaminoheptanedioate + Succinate in the cytosol. Succinyl-diaminopimelate desuccinylase (EC 3.5.1.18), encoded by WP_053311877.1.
- LL-2,6-Diaminoheptanedioate <-> Meso-2,6-Diaminoheptanedioate in the cytosol. Diaminopimelate epimerase (EC 5.1.1.7), encoded by WP_053311408.1.
- Meso-2,6-Diaminoheptanedioate + H+ -> CO2 + L-Lysine in the cytosol. Diaminopimelate decarboxylase (EC 4.1.1.20), encoded by WP_053311407.1.
- H+ + L-Lysine -> 1,5-Diaminopentane + CO2 in the cytosol. Lysine decarboxylase (EC 4.1.1.18), encoded by WP_053309655.1.

Genes: WP_053311772.1, WP_053311837.1, WP_053308836.1, WP_053309615.1, WP_053310809.1, WP_053311063.1, WP_053311356.1, WP_053311407.1, WP_053311408.1, WP_053310790.1, WP_053311880.1, WP_053310996.1, WP_053309655.1, WP_053311877.1, WP_053309545.1, WP_053310867.1, WP_053310810.1